A KEGG organism pathway
Organism: Hydrogenobaculum sp. SN (Prokaryotes > Bacteria > Aquificota > Hydrogenobaculum)
Genes are placed on KEGG's reference pathway by orthology. The organism may not use every step.

## Reactions
- L-Leucine <=> 4-Methyl-2-oxopentanoate. L-Leucine + 2-Oxoglutarate <=> 4-Methyl-2-oxopentanoate + L-Glutamate (R01090, EC 2.6.1.42). Catalysed by branched-chain amino acid aminotransferase: HydSN_1385.
- Enzyme N6-(dihydrolipoyl)lysine => Enzyme N6-(lipoyl)lysine. Enzyme N6-(dihydrolipoyl)lysine + NAD+ <=> Enzyme N6-(lipoyl)lysine + NADH + H+ (R07618, EC 1.8.1.4). Catalysed by dihydrolipoyl dehydrogenase: HydSN_0339, HydSN_1258.
- (S)-3-Hydroxyisobutyrate <=> (S)-Methylmalonate semialdehyde. (S)-3-Hydroxyisobutyrate + NAD+ <=> (S)-Methylmalonate semialdehyde + NADH + H+ (R05066, EC 1.1.1.31). Catalysed by 3-hydroxyisobutyrate dehydrogenase: HydSN_1350.
- L-Valine <=> 3-Methyl-2-oxobutanoic acid. L-Valine + 2-Oxoglutarate <=> 3-Methyl-2-oxobutanoic acid + L-Glutamate (R01214, EC 2.6.1.42). Catalysed by branched-chain amino acid aminotransferase: HydSN_1385.
- L-Isoleucine <=> (S)-3-Methyl-2-oxopentanoic acid. L-Isoleucine + 2-Oxoglutarate <=> (S)-3-Methyl-2-oxopentanoic acid + L-Glutamate (R02199, EC 2.6.1.42). Catalysed by branched-chain amino acid aminotransferase: HydSN_1385.
- L-3-Aminoisobutanoate <=> (S)-Methylmalonate semialdehyde. L-3-Aminoisobutanoate + 2-Oxoglutarate <=> (S)-Methylmalonate semialdehyde + L-Glutamate (R04188, EC 2.6.1.22). Catalysed by 4-aminobutyrate aminotransferase / (S)-3-amino-2-methylpropionate transaminase / 5-aminovalerate transaminase: HydSN_0038.

This pathway is Valine, leucine and isoleucine degradation - Hydrogenobaculum sp. SN.
KEGG pathway hys00280
Class: Metabolism > Amino acid metabolism
